One subsystem of L_lactis_310 (DriesClose/Validation-PaRMMoSaHN), a genome-scale metabolic model of an organism or community that the file does not name: 5 reactions and 4 genes.

- 2-Oxoglutarate + L-Phenylalanine <-> L-Glutamate + Phenylpyruvate in the cytosol. L-Phenylalanine:2-oxoglutarate aminotransferase (EC 2.6.1.1, 2.6.1.57, 2.6.1.27), encoded by MAHDIM_00625 or MAHDIM_01400 or MAHDIM_10410.
- 2-Oxoglutarate + L-Tyrosine <-> L-Glutamate + p-hydroxyphenylpyruvate in the cytosol. L-Tyrosine:2-oxoglutarate aminotransferase (EC 2.6.1.1), encoded by MAHDIM_00625 or MAHDIM_01400 or MAHDIM_10410.
- Oxaloacetate + Pretyrosine <-> L-Aspartate + Prephenate in the cytosol. L-arogenate:2-oxoglutarate aminotransferase (EC 2.6.1.78), encoded by MAHDIM_00625 or MAHDIM_10410.
- NADP + Tropine <-> H+ + NADPH + Tropinone in the cytosol. pseudotropine:NADP+ 3-oxidoreductase (EC 1.1.1.206), encoded by MAHDIM_04620.
- H+ + NADPH + Tropinone <-> NADP + Pseudotropine in the cytosol. pseudotropine:NADP+ 3-oxidoreductase (EC 1.1.1.206), encoded by MAHDIM_04620.

Genes: MAHDIM_00625, MAHDIM_01400, MAHDIM_10410, MAHDIM_04620

Subsystem: tropane alkaloids biosynthesis